# Cardiolipin Biosynthesis CL(18:0/22:5(7Z,10Z,13Z,16Z,19Z)/18:2(9Z,12Z)/18:2(9Z,12Z)) (SMP0078547, PW079563)

Organism: Bos taurus
Category: Metabolic
Propagated by homology from PW029226

## Reactions
1. NADH + Dihydroxyacetone phosphate + Hydrogen Ion => NAD + Glycerol 3-phosphate; catalyst: Glycerol-3-phosphate dehydrogenase [NAD(+)], cytoplasmic (GPD1)
2. Stearoyl-CoA + Glycerol 3-phosphate => Coenzyme A + LPA(18:0/0:0); catalyst: Dihydroxyacetone phosphate acyltransferase (GNPAT)
3. Clupanodonoyl-CoA + LPA(18:0/0:0) => Coenzyme A + PA(18:0/22:5(7Z,10Z,13Z,16Z,19Z)); catalyst: 1-acyl-sn-glycerol-3-phosphate acyltransferase delta (AGPAT4)
4. Transport: PA(18:0/22:5(7Z,10Z,13Z,16Z,19Z)) [Mitochondrial Outer Membrane] => PA(18:0/22:5(7Z,10Z,13Z,16Z,19Z)) [Mitochondrial Inner Membrane]
5. PA(18:0/22:5(7Z,10Z,13Z,16Z,19Z)) + Cytidine triphosphate => CDP-DG(18:0/22:5(7Z,10Z,13Z,16Z,19Z)) + Pyrophosphate; catalyst: Phosphatidate cytidylyltransferase 2 (CDS2); EC 2.7.7.41
6. CDP-DG(18:0/22:5(7Z,10Z,13Z,16Z,19Z)) + Glycerol 3-phosphate => Cytidine monophosphate + PGP(18:0/22:5(7Z,10Z,13Z,16Z,19Z)); catalyst: CDP-diacylglycerol--glycerol-3-phosphate 3-phosphatidyltransferase, mitochondrial (PGS1); EC 2.7.8.5
7. Water + PGP(18:0/22:5(7Z,10Z,13Z,16Z,19Z)) => PG(18:0/22:5(7Z,10Z,13Z,16Z,19Z)) + Phosphate; catalyst: Protein tyrosine phosphatase, mitochondrial 1 (PTPMT1)
8. PG(18:0/22:5(7Z,10Z,13Z,16Z,19Z)) + CDP-DG(18:2(9Z,12Z)/18:2(9Z,12Z)) => Cytidine monophosphate + CL(18:0/22:5(7Z,10Z,13Z,16Z,19Z)/18:2(9Z,12Z)/18:2(9Z,12Z)); catalyst: CRLS1 protein (CRLS1)

## Linked pathways
Glycolysis via Dihydroxyacetone phosphate

## Proteins
Glycerol-3-phosphate dehydrogenase [NAD(+)], cytoplasmic (GPD1, Q5EA88); Phosphatidate cytidylyltransferase 2 (CDS2, A0JNC1); Dihydroxyacetone phosphate acyltransferase (GNPAT, A4IF87); CDP-diacylglycerol--glycerol-3-phosphate 3-phosphatidyltransferase, mitochondrial (PGS1, Q2KJ28); CRLS1 protein (CRLS1, A5PJS7); Protein tyrosine phosphatase, mitochondrial 1 (PTPMT1, Q2NKZ7); 1-acyl-sn-glycerol-3-phosphate acyltransferase delta (AGPAT4, Q5E9R2)

## Metabolites
CDP-DG(18:0/22:5(7Z,10Z,13Z,16Z,19Z)); CDP-DG(18:2(9Z,12Z)/18:2(9Z,12Z)); CL(18:0/22:5(7Z,10Z,13Z,16Z,19Z)/18:2(9Z,12Z)/18:2(9Z,12Z)); Clupanodonoyl-CoA; Coenzyme A; Cytidine monophosphate; Cytidine triphosphate; Dihydroxyacetone phosphate; Glycerol 3-phosphate; Hydrogen Ion; LPA(18:0/0:0); NAD; NADH; PA(18:0/22:5(7Z,10Z,13Z,16Z,19Z)); PG(18:0/22:5(7Z,10Z,13Z,16Z,19Z)); PGP(18:0/22:5(7Z,10Z,13Z,16Z,19Z)); Phosphate; Pyrophosphate; Stearoyl-CoA; Water

## Description
Cardiolipin (CL) is an important component of the inner mitochondrial membrane where it constitutes about 20% of the total lipid composition. It is essential for the optimal function of numerous enzymes that are involved in mitochondrial energy metabolism. (Wikipedia) Cardiolipin biosynthesis occurs mainly in the mitochondria, but there also exists an alternative synthesis route for CDP-diacylglycerol that takes place in the endoplasmic reticulum. This second route may supplement this pathway. All membrane-localized enzymes are coloured dark green in the image. First, dihydroxyacetone phosphate (or glycerone phosphate) from glycolysis is used by the cytosolic enzyme glycerol-3-phosphate dehydrogenase [NAD(+)] to synthesize sn-glycerol 3-phosphate. Second, the mitochondrial outer membrane enzyme glycerol-3-phosphate acyltransferase esterifies an acyl-group to the sn-1 position of sn-glycerol 3-phosphate to form 1-acyl-sn-glycerol 3-phosphate (lysophosphatidic acid or LPA). Third, the enzyme 1-acyl-sn-glycerol-3-phosphate acyltransferase converts LPA into phosphatidic acid (PA or 1,2-diacyl-sn-glycerol 3-phosphate) by esterifying an acyl-group to the sn-2 position of the glycerol backbone. PA is then transferred to the inner mitochondrial membrane to continue cardiolipin synthesis. Fourth, magnesium-dependent phosphatidate cytidylyltransferase catalyzes the conversion of PA into CDP-diacylglycerol. Fifth, CDP-diacylglycerol--glycerol-3-phosphate 3-phosphatidyltransferase synthesizes phosphatidylglycerophosphate (PGP). Sixth, phosphatidylglycerophosphatase and protein-tyrosine phosphatase dephosphorylates PGP to form phosphatidylglycerol (PG). Last, cardiolipin synthase catalyzes the synthesis of cardiolipin by transferring a phosphatidyl group from a second CDP-diacylglycerol to PG. It requires a divalent metal cation cofactor.

## References
PMID 22409430